Metabolic pathways - Leptolyngbya sp. O-77 (part 1 of 7)
KEGG pathway let01100
Organism: Leptolyngbya sp. O-77 (Prokaryotes > Bacteria > Cyanobacteriota > Leptolyngbya)
Genes are placed on KEGG's reference pathway by orthology. The organism may not use every step.
Class: Pathway map

[Fatty acid biosynthesis, elongation (module M00083, complete in this genome)]
1. Acetyl-[acyl-carrier protein] + Malonyl-[acyl-carrier protein] <=> Acetoacetyl-[acp]. Acetyl-[acyl-carrier protein] + Malonyl-[acyl-carrier protein] <=> Acetoacetyl-[acp] + CO2 + Acyl-carrier protein (R04355, EC 2.3.1.179). Catalysed by 3-oxoacyl-[acyl-carrier-protein] synthase II: fabF (O77CONTIG1_03491).
2. Acetoacetyl-[acp] <=> (3R)-3-Hydroxybutanoyl-[acyl-carrier protein]. (3R)-3-Hydroxybutanoyl-[acyl-carrier protein] + NADP+ <=> Acetoacetyl-[acp] + NADPH + H+ (R04533, EC 1.1.1.100). Catalysed by 3-oxoacyl-[acyl-carrier protein] reductase: fabG_2 (O77CONTIG1_02949).
3. (3R)-3-Hydroxybutanoyl-[acyl-carrier protein] <=> But-2-enoyl-[acyl-carrier protein]. (3R)-3-Hydroxybutanoyl-[acyl-carrier protein] <=> But-2-enoyl-[acyl-carrier protein] + H2O (R04428, EC 4.2.1.59). Catalysed by 3-hydroxyacyl-[acyl-carrier-protein] dehydratase: fabZ (O77CONTIG1_00245).
4. But-2-enoyl-[acyl-carrier protein] <=> Butyryl-[acp]. Butyryl-[acp] + NAD+ <=> But-2-enoyl-[acyl-carrier protein] + NADH + H+ (R04429, EC 1.3.1.9). Catalysed by enoyl-[acyl-carrier protein] reductase I: fabI (O77CONTIG1_01060). Alternatively: Butyryl-[acp] + NADP+ <=> But-2-enoyl-[acyl-carrier protein] + NADPH + H+ (R04430, EC 1.3.1.10). Catalysed by enoyl-[acyl-carrier protein] reductase I: fabI.
5. Butyryl-[acp] + Malonyl-[acyl-carrier protein] <=> 3-Oxohexanoyl-[acp]. Butyryl-[acp] + Malonyl-[acyl-carrier protein] <=> 3-Oxohexanoyl-[acp] + CO2 + Acyl-carrier protein (R04952, EC 2.3.1.179). Catalysed by 3-oxoacyl-[acyl-carrier-protein] synthase II: fabF.
6. 3-Oxohexanoyl-[acp] <=> (3R)-3-Hydroxyhexanoyl-[acyl-carrier protein]. (3R)-3-Hydroxyhexanoyl-[acyl-carrier protein] + NADP+ <=> 3-Oxohexanoyl-[acp] + NADPH + H+ (R04953, EC 1.1.1.100). Catalysed by 3-oxoacyl-[acyl-carrier protein] reductase: fabG_2.
7. (3R)-3-Hydroxyhexanoyl-[acyl-carrier protein] <=> trans-Hex-2-enoyl-[acp]. (3R)-3-Hydroxyhexanoyl-[acyl-carrier protein] <=> trans-Hex-2-enoyl-[acp] + H2O (R04954, EC 4.2.1.59). Catalysed by 3-hydroxyacyl-[acyl-carrier-protein] dehydratase: fabZ.
8. trans-Hex-2-enoyl-[acp] <=> Hexanoyl-[acp]. Hexanoyl-[acp] + NAD+ <=> trans-Hex-2-enoyl-[acp] + NADH + H+ (R04955, EC 1.3.1.9). Catalysed by enoyl-[acyl-carrier protein] reductase I: fabI. Alternatively: Hexanoyl-[acp] + NADP+ <=> trans-Hex-2-enoyl-[acp] + NADPH + H+ (R04956, EC 1.3.1.10). Catalysed by enoyl-[acyl-carrier protein] reductase I: fabI.
9. Hexanoyl-[acp] + Malonyl-[acyl-carrier protein] <=> 3-Oxooctanoyl-[acp]. Hexanoyl-[acp] + Malonyl-[acyl-carrier protein] <=> 3-Oxooctanoyl-[acp] + CO2 + Acyl-carrier protein (R04957, EC 2.3.1.179). Catalysed by 3-oxoacyl-[acyl-carrier-protein] synthase II: fabF.
10. 3-Oxooctanoyl-[acp] <=> (3R)-3-Hydroxyoctanoyl-[acyl-carrier protein]. (3R)-3-Hydroxyoctanoyl-[acyl-carrier protein] + NADP+ <=> 3-Oxooctanoyl-[acp] + NADPH + H+ (R04536, EC 1.1.1.100). Catalysed by 3-oxoacyl-[acyl-carrier protein] reductase: fabG_2.
11. (3R)-3-Hydroxyoctanoyl-[acyl-carrier protein] <=> trans-Oct-2-enoyl-[acp]. (3R)-3-Hydroxyoctanoyl-[acyl-carrier protein] <=> trans-Oct-2-enoyl-[acp] + H2O (R04537, EC 4.2.1.59). Catalysed by 3-hydroxyacyl-[acyl-carrier-protein] dehydratase: fabZ.
12. trans-Oct-2-enoyl-[acp] <=> Octanoyl-[acp]. Octanoyl-[acp] + NAD+ <=> trans-Oct-2-enoyl-[acp] + NADH + H+ (R04958, EC 1.3.1.9). Catalysed by enoyl-[acyl-carrier protein] reductase I: fabI. Alternatively: Octanoyl-[acp] + NADP+ <=> trans-Oct-2-enoyl-[acp] + NADPH + H+ (R04959, EC 1.3.1.10). Catalysed by enoyl-[acyl-carrier protein] reductase I: fabI.
13. Octanoyl-[acp] + Malonyl-[acyl-carrier protein] <=> 3-Oxodecanoyl-[acp]. Octanoyl-[acp] + Malonyl-[acyl-carrier protein] <=> 3-Oxodecanoyl-[acp] + CO2 + Acyl-carrier protein (R04960, EC 2.3.1.179). Catalysed by 3-oxoacyl-[acyl-carrier-protein] synthase II: fabF.
14. 3-Oxodecanoyl-[acp] <=> (3R)-3-Hydroxydecanoyl-[acyl-carrier protein]. (3R)-3-Hydroxydecanoyl-[acyl-carrier protein] + NADP+ <=> 3-Oxodecanoyl-[acp] + NADPH (R04534, EC 1.1.1.100). Catalysed by 3-oxoacyl-[acyl-carrier protein] reductase: fabG_2.
15. (3R)-3-Hydroxydecanoyl-[acyl-carrier protein] <=> trans-Dec-2-enoyl-[acp]. (3R)-3-Hydroxydecanoyl-[acyl-carrier protein] <=> trans-Dec-2-enoyl-[acp] + H2O (R04535, EC 4.2.1.59). Catalysed by 3-hydroxyacyl-[acyl-carrier-protein] dehydratase: fabZ.
16. trans-Dec-2-enoyl-[acp] <=> Decanoyl-[acp]. Decanoyl-[acp] + NAD+ <=> trans-Dec-2-enoyl-[acp] + NADH + H+ (R04961, EC 1.3.1.9). Catalysed by enoyl-[acyl-carrier protein] reductase I: fabI. Alternatively: Decanoyl-[acp] + NADP+ <=> trans-Dec-2-enoyl-[acp] + NADPH + H+ (R04962, EC 1.3.1.10). Catalysed by enoyl-[acyl-carrier protein] reductase I: fabI.
17. Decanoyl-[acp] + Malonyl-[acyl-carrier protein] <=> 3-Oxododecanoyl-[acp]. Decanoyl-[acp] + Malonyl-[acyl-carrier protein] <=> 3-Oxododecanoyl-[acp] + CO2 + Acyl-carrier protein (R04963, EC 2.3.1.179). Catalysed by 3-oxoacyl-[acyl-carrier-protein] synthase II: fabF.
18. 3-Oxododecanoyl-[acp] <=> (3R)-3-Hydroxydodecanoyl-[acyl-carrier protein]. (3R)-3-Hydroxydodecanoyl-[acyl-carrier protein] + NADP+ <=> 3-Oxododecanoyl-[acp] + NADPH + H+ (R04964, EC 1.1.1.100). Catalysed by 3-oxoacyl-[acyl-carrier protein] reductase: fabG_2.
19. (3R)-3-Hydroxydodecanoyl-[acyl-carrier protein] <=> trans-Dodec-2-enoyl-[acp]. (3R)-3-Hydroxydodecanoyl-[acyl-carrier protein] <=> trans-Dodec-2-enoyl-[acp] + H2O (R04965, EC 4.2.1.59). Catalysed by 3-hydroxyacyl-[acyl-carrier-protein] dehydratase: fabZ.
20. trans-Dodec-2-enoyl-[acp] <=> Dodecanoyl-[acyl-carrier protein]. Dodecanoyl-[acyl-carrier protein] + NAD+ <=> trans-Dodec-2-enoyl-[acp] + NADH + H+ (R04724, EC 1.3.1.9). Catalysed by enoyl-[acyl-carrier protein] reductase I: fabI. Alternatively: Dodecanoyl-[acyl-carrier protein] + NADP+ <=> trans-Dodec-2-enoyl-[acp] + NADPH + H+ (R04725, EC 1.3.1.10). Catalysed by enoyl-[acyl-carrier protein] reductase I: fabI.
21. Dodecanoyl-[acyl-carrier protein] + Malonyl-[acyl-carrier protein] <=> 3-Oxotetradecanoyl-[acp]. Dodecanoyl-[acyl-carrier protein] + Malonyl-[acyl-carrier protein] <=> 3-Oxotetradecanoyl-[acp] + CO2 + Acyl-carrier protein (R04726, EC 2.3.1.179). Catalysed by 3-oxoacyl-[acyl-carrier-protein] synthase II: fabF.
22. 3-Oxotetradecanoyl-[acp] <=> (3R)-3-Hydroxytetradecanoyl-[acyl-carrier protein]. (3R)-3-Hydroxytetradecanoyl-[acyl-carrier protein] + NADP+ <=> 3-Oxotetradecanoyl-[acp] + NADPH + H+ (R04566, EC 1.1.1.100). Catalysed by 3-oxoacyl-[acyl-carrier protein] reductase: fabG_2.
23. (3R)-3-Hydroxytetradecanoyl-[acyl-carrier protein] <=> trans-Tetradec-2-enoyl-[acp]. (3R)-3-Hydroxytetradecanoyl-[acyl-carrier protein] <=> trans-Tetradec-2-enoyl-[acp] + H2O (R04568, EC 4.2.1.59). Catalysed by 3-hydroxyacyl-[acyl-carrier-protein] dehydratase: fabZ.
24. trans-Tetradec-2-enoyl-[acp] <=> Tetradecanoyl-[acp]. Tetradecanoyl-[acp] + NAD+ <=> trans-Tetradec-2-enoyl-[acp] + NADH + H+ (R04966, EC 1.3.1.9). Catalysed by enoyl-[acyl-carrier protein] reductase I: fabI. Alternatively: Tetradecanoyl-[acp] + NADP+ <=> trans-Tetradec-2-enoyl-[acp] + NADPH + H+ (R04967, EC 1.3.1.10). Catalysed by enoyl-[acyl-carrier protein] reductase I: fabI.
25. Tetradecanoyl-[acp] + Malonyl-[acyl-carrier protein] <=> 3-Oxohexadecanoyl-[acp]. Tetradecanoyl-[acp] + Malonyl-[acyl-carrier protein] <=> 3-Oxohexadecanoyl-[acp] + CO2 + Acyl-carrier protein (R04968, EC 2.3.1.179). Catalysed by 3-oxoacyl-[acyl-carrier-protein] synthase II: fabF.
26. 3-Oxohexadecanoyl-[acp] <=> (3R)-3-Hydroxypalmitoyl-[acyl-carrier protein]. (3R)-3-Hydroxypalmitoyl-[acyl-carrier protein] + NADP+ <=> 3-Oxohexadecanoyl-[acp] + NADPH + H+ (R04543, EC 1.1.1.100). Catalysed by 3-oxoacyl-[acyl-carrier protein] reductase: fabG_2.
27. (3R)-3-Hydroxypalmitoyl-[acyl-carrier protein] <=> trans-Hexadec-2-enoyl-[acp]. (3R)-3-Hydroxypalmitoyl-[acyl-carrier protein] <=> trans-Hexadec-2-enoyl-[acp] + H2O (R04544, EC 4.2.1.59). Catalysed by 3-hydroxyacyl-[acyl-carrier-protein] dehydratase: fabZ.
28. trans-Hexadec-2-enoyl-[acp] <=> Hexadecanoyl-[acp]. Hexadecanoyl-[acp] + NAD+ <=> trans-Hexadec-2-enoyl-[acp] + NADH + H+ (R04969, EC 1.3.1.9). Catalysed by enoyl-[acyl-carrier protein] reductase I: fabI. Alternatively: Hexadecanoyl-[acp] + NADP+ <=> trans-Hexadec-2-enoyl-[acp] + NADPH + H+ (R04970, EC 1.3.1.10). Catalysed by enoyl-[acyl-carrier protein] reductase I: fabI.

[Reductive pentose phosphate cycle (Calvin cycle) (module M00165, complete in this genome)]
1. CO2 + D-Ribulose 1,5-bisphosphate <=> 3-Phospho-D-glycerate. D-Ribulose 1,5-bisphosphate + CO2 + H2O <=> 2 3-Phospho-D-glycerate (R00024, EC 4.1.1.39). Catalysed by ribulose-bisphosphate carboxylase large chain: cbbL (O77CONTIG1_01322); ribulose-bisphosphate carboxylase small chain: cbbS (O77CONTIG1_01324).
2. 3-Phospho-D-glycerate <=> 3-Phospho-D-glyceroyl phosphate. ATP + 3-Phospho-D-glycerate <=> ADP + 3-Phospho-D-glyceroyl phosphate (R01512, EC 2.7.2.3). Catalysed by phosphoglycerate kinase: pgk (O77CONTIG1_02705).
3. 3-Phospho-D-glyceroyl phosphate <=> D-Glyceraldehyde 3-phosphate. D-Glyceraldehyde 3-phosphate + Orthophosphate + NAD+ <=> 3-Phospho-D-glyceroyl phosphate + NADH + H+ (R01061, EC 1.2.1.12, 1.2.1.59). Catalysed by glyceraldehyde 3-phosphate dehydrogenase (phosphorylating): gap1 (O77CONTIG1_00232); glyceraldehyde-3-phosphate dehydrogenase (NAD(P)+) (phosphorylating): gap2 (O77CONTIG1_02614). Alternatively: D-Glyceraldehyde 3-phosphate + Orthophosphate + NADP+ <=> 3-Phospho-D-glyceroyl phosphate + NADPH + H+ (R01063, EC 1.2.1.59). Catalysed by glyceraldehyde-3-phosphate dehydrogenase (NAD(P)+) (phosphorylating): gap2.
4. D-Glyceraldehyde 3-phosphate <=> Glycerone phosphate (R01015, EC 5.3.1.1). Catalysed by triosephosphate isomerase (TIM): tpiA (O77CONTIG1_02882).
5. D-Glyceraldehyde 3-phosphate + Glycerone phosphate <=> D-Fructose 1,6-bisphosphate. D-Fructose 1,6-bisphosphate <=> Glycerone phosphate + D-Glyceraldehyde 3-phosphate (R01068, EC 4.1.2.13). Catalysed by fructose-bisphosphate aldolase, class II: fda (O77CONTIG1_00555).
6. D-Fructose 1,6-bisphosphate <=> D-Fructose 6-phosphate. D-Fructose 1,6-bisphosphate + H2O <=> D-Fructose 6-phosphate + Orthophosphate (R00762, EC 3.1.3.11). Catalysed by fructose-1,6-bisphosphatase I: fbp_2 (O77CONTIG1_02567); fructose-1,6-bisphosphatase II / sedoheptulose-1,7-bisphosphatase: O77CONTIG1_03755.
7. D-Fructose 6-phosphate + D-Glyceraldehyde 3-phosphate <=> D-Erythrose 4-phosphate + D-Xylulose 5-phosphate (R01067, EC 2.2.1.1). Catalysed by transketolase: tkt (O77CONTIG1_03492).
8. D-Erythrose 4-phosphate + Glycerone phosphate <=> Sedoheptulose 1,7-bisphosphate. Sedoheptulose 1,7-bisphosphate <=> Glycerone phosphate + D-Erythrose 4-phosphate (R01829, EC 4.1.2.13). Catalysed by fructose-bisphosphate aldolase, class II: fda.
9. From the product of step 7: D-Erythrose 4-phosphate + D-Fructose 6-phosphate <=> Sedoheptulose 7-phosphate + D-Glyceraldehyde 3-phosphate. Sedoheptulose 7-phosphate + D-Glyceraldehyde 3-phosphate <=> D-Erythrose 4-phosphate + D-Fructose 6-phosphate (R08575, EC 2.2.1.2). Catalysed by transaldolase: tal (O77CONTIG1_02706).
10. From the product of step 8: Sedoheptulose 1,7-bisphosphate <=> Sedoheptulose 7-phosphate. Sedoheptulose 1,7-bisphosphate + H2O <=> Sedoheptulose 7-phosphate + Orthophosphate (R01845, EC 3.1.3.11, 3.1.3.37). Catalysed by fructose-1,6-bisphosphatase II / sedoheptulose-1,7-bisphosphatase: O77CONTIG1_03755.
11. Sedoheptulose 7-phosphate + D-Glyceraldehyde 3-phosphate <=> D-Ribose 5-phosphate + D-Xylulose 5-phosphate (R01641, EC 2.2.1.1). Catalysed by transketolase: tkt.
12. D-Ribose 5-phosphate <=> D-Ribulose 5-phosphate (R01056, EC 5.3.1.6). Catalysed by ribose 5-phosphate isomerase A: rpiA (O77CONTIG1_03127).
13. From the product of step 11: D-Xylulose 5-phosphate <=> D-Ribulose 5-phosphate. D-Ribulose 5-phosphate <=> D-Xylulose 5-phosphate (R01529, EC 5.1.3.1). Catalysed by ribulose-phosphate 3-epimerase: rpe (O77CONTIG1_00829).
14. D-Ribulose 5-phosphate <=> D-Ribulose 1,5-bisphosphate. ATP + D-Ribulose 5-phosphate <=> ADP + D-Ribulose 1,5-bisphosphate (R01523, EC 2.7.1.19). Catalysed by phosphoribulokinase: prk_1 (O77CONTIG1_01931), prk_2 (O77CONTIG1_02037).

[Tocopherol/tocotorienol biosynthesis, homogentisate + phytyl/geranylgeranyl-PP => tocopherol/tocotorienol (module M00112, complete in this genome)]
1. Phytyl diphosphate + Homogentisate <=> 2-Methyl-6-phytylquinol. Phytyl diphosphate + Homogentisate <=> 2-Methyl-6-phytylquinol + Diphosphate + CO2 (R07500, EC 2.5.1.115). Catalysed by homogentisate phytyltransferase / homogentisate geranylgeranyltransferase: O77CONTIG1_03944.
2. 2-Methyl-6-phytylquinol <=> 2,3-Dimethyl-5-phytylquinol. 2-Methyl-6-phytylquinol + S-Adenosyl-L-methionine <=> 2,3-Dimethyl-5-phytylquinol + S-Adenosyl-L-homocysteine (R07501, EC 2.1.1.295). Catalysed by MPBQ/MSBQ methyltransferase: rebM_3 (O77CONTIG1_03739).
3. 2,3-Dimethyl-5-phytylquinol <=> gamma-Tocopherol (R07502, EC 5.5.1.24). Catalysed by tocopherol cyclase: O77CONTIG1_04231.
4. gamma-Tocopherol <=> alpha-Tocopherol. S-Adenosyl-L-methionine + gamma-Tocopherol <=> S-Adenosyl-L-homocysteine + alpha-Tocopherol (R07236, EC 2.1.1.95). Catalysed by tocopherol O-methyltransferase: rebM_1 (O77CONTIG1_00395).
5. From the product of step 1: 2-Methyl-6-phytylquinol <=> delta-Tocopherol (R07503, EC 5.5.1.24). Catalysed by tocopherol cyclase: O77CONTIG1_04231.
6. delta-Tocopherol <=> beta-Tocopherol. delta-Tocopherol + S-Adenosyl-L-methionine <=> beta-Tocopherol + S-Adenosyl-L-homocysteine (R07504, EC 2.1.1.95). Catalysed by tocopherol O-methyltransferase: rebM_1.
7. From the substrate of step 1: Geranylgeranyl diphosphate + Homogentisate <=> 6-Geranylgeranyl-2-methylbenzene-1,4-diol. Geranylgeranyl diphosphate + Homogentisate <=> Diphosphate + 6-Geranylgeranyl-2-methylbenzene-1,4-diol + CO2 (R10708, EC 2.5.1.116). Catalysed by homogentisate phytyltransferase / homogentisate geranylgeranyltransferase: O77CONTIG1_03944.
8. 6-Geranylgeranyl-2-methylbenzene-1,4-diol <=> 6-Geranylgeranyl-2,3-dimethylbenzene-1,4-diol. S-Adenosyl-L-methionine + 6-Geranylgeranyl-2-methylbenzene-1,4-diol <=> S-Adenosyl-L-homocysteine + 6-Geranylgeranyl-2,3-dimethylbenzene-1,4-diol (R10710, EC 2.1.1.295). Catalysed by MPBQ/MSBQ methyltransferase: rebM_3.
9. 6-Geranylgeranyl-2,3-dimethylbenzene-1,4-diol <=> gamma-Tocotrienol. gamma-Tocotrienol <=> 6-Geranylgeranyl-2,3-dimethylbenzene-1,4-diol (R10624, EC 5.5.1.24). Catalysed by tocopherol cyclase: O77CONTIG1_04231.
10. gamma-Tocotrienol <=> alpha-Tocotrienol. S-Adenosyl-L-methionine + gamma-Tocotrienol <=> S-Adenosyl-L-homocysteine + alpha-Tocotrienol (R10491, EC 2.1.1.95). Catalysed by tocopherol O-methyltransferase: rebM_1.
11. From the product of step 7: 6-Geranylgeranyl-2-methylbenzene-1,4-diol <=> delta-Tocotrienol. delta-Tocotrienol <=> 6-Geranylgeranyl-2-methylbenzene-1,4-diol (R10623, EC 5.5.1.24). Catalysed by tocopherol cyclase: O77CONTIG1_04231.
12. delta-Tocotrienol <=> beta-Tocotrienol. S-Adenosyl-L-methionine + delta-Tocotrienol <=> S-Adenosyl-L-homocysteine + beta-Tocotrienol (R10492, EC 2.1.1.95). Catalysed by tocopherol O-methyltransferase: rebM_1.

[Pentose phosphate pathway (Pentose phosphate cycle) (module M00004, complete in this genome)]
1. beta-D-Glucose 6-phosphate <=> D-Glucono-1,5-lactone 6-phosphate. beta-D-Glucose 6-phosphate + NADP+ <=> D-Glucono-1,5-lactone 6-phosphate + NADPH + H+ (R02736, EC 1.1.1.363, 1.1.1.49). Catalysed by glucose-6-phosphate 1-dehydrogenase: zwf (O77CONTIG1_02566). Alternatively: beta-D-Glucose 6-phosphate + NAD+ <=> D-Glucono-1,5-lactone 6-phosphate + NADH + H+ (R10907, EC 1.1.1.363). Catalysed by glucose-6-phosphate 1-dehydrogenase: zwf.
2. D-Glucono-1,5-lactone 6-phosphate <=> 6-Phospho-D-gluconate. D-Glucono-1,5-lactone 6-phosphate + H2O <=> 6-Phospho-D-gluconate (R02035, EC 3.1.1.31). Catalysed by 6-phosphogluconolactonase: pgl (O77CONTIG1_03514).
3. 6-Phospho-D-gluconate <=> D-Ribulose 5-phosphate. 6-Phospho-D-gluconate + NADP+ <=> D-Ribulose 5-phosphate + CO2 + NADPH + H+ (R01528, EC 1.1.1.44). Catalysed by 6-phosphogluconate dehydrogenase: gnd (O77CONTIG1_01871). Alternatively: 6-Phospho-D-gluconate + NAD+ <=> D-Ribulose 5-phosphate + CO2 + NADH + H+ (R10221, EC 1.1.1.343). Catalysed by 6-phosphogluconate dehydrogenase: gnd.
4. D-Ribulose 5-phosphate <=> D-Xylulose 5-phosphate. Reaction R01529 (rpe), as in step 13 of module M00165.
5. From the product of step 3: D-Ribulose 5-phosphate <=> D-Ribose 5-phosphate. Reaction R01056 (rpiA), as in step 12 of module M00165.
6. D-Ribose 5-phosphate + D-Xylulose 5-phosphate <=> Sedoheptulose 7-phosphate + D-Glyceraldehyde 3-phosphate. Reaction R01641 (tkt), as in step 11 of module M00165.
7. Sedoheptulose 7-phosphate + D-Glyceraldehyde 3-phosphate <=> D-Erythrose 4-phosphate + D-Fructose 6-phosphate. Reaction R08575 (tal), as in step 9 of module M00165.
8. D-Erythrose 4-phosphate + D-Xylulose 5-phosphate <=> D-Fructose 6-phosphate + D-Glyceraldehyde 3-phosphate. Reaction R01067 (tkt), as in step 7 of module M00165.
9. D-Fructose 6-phosphate <=> alpha-D-Glucose 6-phosphate. alpha-D-Glucose 6-phosphate <=> D-Fructose 6-phosphate (R13199, EC 5.3.1.9). Catalysed by glucose-6-phosphate isomerase: pgi (O77CONTIG1_01121).
10. alpha-D-Glucose 6-phosphate <=> beta-D-Glucose 6-phosphate (R02739, EC 5.3.1.9). Catalysed by glucose-6-phosphate isomerase: pgi.

[Valine/isoleucine biosynthesis, pyruvate => valine / 2-oxobutanoate => isoleucine (module M00019, complete in this genome)]
1. Pyruvate <=> (S)-2-Acetolactate. (S)-2-Acetolactate + CO2 <=> 2 Pyruvate (R00226, EC 2.2.1.6). Catalysed by acetolactate synthase I/II/III large subunit: alsS (O77CONTIG1_01450), ilvB_1 (O77CONTIG1_04517); acetolactate synthase I/III small subunit: ilvH (O77CONTIG1_01278).
2. (S)-2-Acetolactate <=> 3-Hydroxy-3-methyl-2-oxobutanoic acid (R05071, EC 1.1.1.86). Catalysed by ketol-acid reductoisomerase: ilvC (O77CONTIG1_00698).
3. 3-Hydroxy-3-methyl-2-oxobutanoic acid => (R)-2,3-Dihydroxy-3-methylbutanoate. (R)-2,3-Dihydroxy-3-methylbutanoate + NADP+ <=> 3-Hydroxy-3-methyl-2-oxobutanoic acid + NADPH + H+ (R04440, EC 1.1.1.86). Catalysed by ketol-acid reductoisomerase: ilvC.
Alternative to steps 2-3: (S)-2-Acetolactate => (R)-2,3-Dihydroxy-3-methylbutanoate. (R)-2,3-Dihydroxy-3-methylbutanoate + NADP+ <=> (S)-2-Acetolactate + NADPH + H+ (R04439, EC 1.1.1.86). Catalysed by ketol-acid reductoisomerase: ilvC.
4. (R)-2,3-Dihydroxy-3-methylbutanoate <=> 3-Methyl-2-oxobutanoic acid. (R)-2,3-Dihydroxy-3-methylbutanoate <=> 3-Methyl-2-oxobutanoic acid + H2O (R04441, EC 4.2.1.9). Catalysed by dihydroxy-acid dehydratase: ilvD (O77CONTIG1_00686).
5. 3-Methyl-2-oxobutanoic acid <=> L-Valine. L-Valine + 2-Oxoglutarate <=> 3-Methyl-2-oxobutanoic acid + L-Glutamate (R01214, EC 2.6.1.42). Catalysed by branched-chain amino acid aminotransferase: ilvE (O77CONTIG1_01013).
6. New starting compound: 2-Oxobutanoate <=> (S)-2-Aceto-2-hydroxybutanoate. Pyruvate + 2-Oxobutanoate <=> (S)-2-Aceto-2-hydroxybutanoate + CO2 (R08648, EC 2.2.1.6). Catalysed by acetolactate synthase I/II/III large subunit: alsS, ilvB_1; acetolactate synthase I/III small subunit: ilvH.
7. (S)-2-Aceto-2-hydroxybutanoate <=> (R)-3-Hydroxy-3-methyl-2-oxopentanoate (R05069, EC 1.1.1.86). Catalysed by ketol-acid reductoisomerase: ilvC.
8. (R)-3-Hydroxy-3-methyl-2-oxopentanoate => (R)-2,3-Dihydroxy-3-methylpentanoate. (R)-2,3-Dihydroxy-3-methylpentanoate + NADP+ <=> (R)-3-Hydroxy-3-methyl-2-oxopentanoate + NADPH + H+ (R05068, EC 1.1.1.86). Catalysed by ketol-acid reductoisomerase: ilvC.
9. (R)-2,3-Dihydroxy-3-methylpentanoate <=> (S)-3-Methyl-2-oxopentanoic acid. (R)-2,3-Dihydroxy-3-methylpentanoate <=> (S)-3-Methyl-2-oxopentanoic acid + H2O (R05070, EC 4.2.1.9). Catalysed by dihydroxy-acid dehydratase: ilvD.
10. (S)-3-Methyl-2-oxopentanoic acid <=> L-Isoleucine. L-Isoleucine + 2-Oxoglutarate <=> (S)-3-Methyl-2-oxopentanoic acid + L-Glutamate (R02199, EC 2.6.1.42). Catalysed by branched-chain amino acid aminotransferase: ilvE.

[De novo purine biosynthesis, PRPP + glutamine => IMP (module M00048, complete in this genome)]
1. 5-Phospho-alpha-D-ribose 1-diphosphate + L-Glutamine <=> 5-Phosphoribosylamine. 5-Phosphoribosylamine + Diphosphate + L-Glutamate <=> L-Glutamine + 5-Phospho-alpha-D-ribose 1-diphosphate + H2O (R01072, EC 2.4.2.14). Catalysed by amidophosphoribosyltransferase: purF (O77CONTIG1_02840).
2. 5-Phosphoribosylamine <=> 5'-Phosphoribosylglycinamide. ATP + 5-Phosphoribosylamine + Glycine <=> ADP + Orthophosphate + 5'-Phosphoribosylglycinamide (R04144, EC 6.3.4.13). Catalysed by phosphoribosylamine---glycine ligase: purD (O77CONTIG1_02472).
3. 5'-Phosphoribosylglycinamide <=> 5'-Phosphoribosyl-N-formylglycinamide. 10-Formyltetrahydrofolate + 5'-Phosphoribosylglycinamide <=> Tetrahydrofolate + 5'-Phosphoribosyl-N-formylglycinamide (R04325, EC 2.1.2.2). Catalysed by phosphoribosylglycinamide formyltransferase 1: purN (O77CONTIG1_01534).
4. 5'-Phosphoribosyl-N-formylglycinamide <=> 2-(Formamido)-N1-(5'-phosphoribosyl)acetamidine. ATP + 5'-Phosphoribosyl-N-formylglycinamide + L-Glutamine + H2O <=> ADP + Orthophosphate + 2-(Formamido)-N1-(5'-phosphoribosyl)acetamidine + L-Glutamate (R04463, EC 6.3.5.3). Catalysed by phosphoribosylformylglycinamidine synthase subunit PurS: O77CONTIG1_01011; phosphoribosylformylglycinamidine synthase subunit PurQ / glutaminase: purQ (O77CONTIG1_01010); phosphoribosylformylglycinamidine synthase subunit PurL: purL (O77CONTIG1_02841).
5. 2-(Formamido)-N1-(5'-phosphoribosyl)acetamidine <=> Aminoimidazole ribotide. ATP + 2-(Formamido)-N1-(5'-phosphoribosyl)acetamidine <=> ADP + Orthophosphate + Aminoimidazole ribotide (R04208, EC 6.3.3.1). Catalysed by phosphoribosylformylglycinamidine cyclo-ligase: purM (O77CONTIG1_04016).
6. Aminoimidazole ribotide <=> 5-Carboxyamino-1-(5-phospho-D-ribosyl)imidazole. ATP + Aminoimidazole ribotide + HCO3- <=> ADP + Orthophosphate + 5-Carboxyamino-1-(5-phospho-D-ribosyl)imidazole (R07404, EC 6.3.4.18). Catalysed by 5-(carboxyamino)imidazole ribonucleotide synthase: purK (O77CONTIG1_00630).
7. 5-Carboxyamino-1-(5-phospho-D-ribosyl)imidazole <=> 1-(5-Phospho-D-ribosyl)-5-amino-4-imidazolecarboxylate (R07405, EC 5.4.99.18). Catalysed by 5-(carboxyamino)imidazole ribonucleotide mutase: purE (O77CONTIG1_01496).
8. 1-(5-Phospho-D-ribosyl)-5-amino-4-imidazolecarboxylate <=> 1-(5'-Phosphoribosyl)-5-amino-4-(N-succinocarboxamide)-imidazole. ATP + 1-(5-Phospho-D-ribosyl)-5-amino-4-imidazolecarboxylate + L-Aspartate <=> ADP + Orthophosphate + 1-(5'-Phosphoribosyl)-5-amino-4-(N-succinocarboxamide)-imidazole (R04591, EC 6.3.2.6). Catalysed by phosphoribosylaminoimidazole-succinocarboxamide synthase: purC (O77CONTIG1_00248).
9. 1-(5'-Phosphoribosyl)-5-amino-4-(N-succinocarboxamide)-imidazole <=> 1-(5'-Phosphoribosyl)-5-amino-4-imidazolecarboxamide. 1-(5'-Phosphoribosyl)-5-amino-4-(N-succinocarboxamide)-imidazole <=> Fumarate + 1-(5'-Phosphoribosyl)-5-amino-4-imidazolecarboxamide (R04559, EC 4.3.2.2). Catalysed by adenylosuccinate lyase: purB (O77CONTIG1_04018).
10. 1-(5'-Phosphoribosyl)-5-amino-4-imidazolecarboxamide <=> 1-(5'-Phosphoribosyl)-5-formamido-4-imidazolecarboxamide. 10-Formyltetrahydrofolate + 1-(5'-Phosphoribosyl)-5-amino-4-imidazolecarboxamide <=> Tetrahydrofolate + 1-(5'-Phosphoribosyl)-5-formamido-4-imidazolecarboxamide (R04560, EC 2.1.2.3). Catalysed by phosphoribosylaminoimidazolecarboxamide formyltransferase / IMP cyclohydrolase: purH (O77CONTIG1_00909).
11. 1-(5'-Phosphoribosyl)-5-formamido-4-imidazolecarboxamide <=> IMP. IMP + H2O <=> 1-(5'-Phosphoribosyl)-5-formamido-4-imidazolecarboxamide (R01127, EC 3.5.4.10). Catalysed by phosphoribosylaminoimidazolecarboxamide formyltransferase / IMP cyclohydrolase: purH.

[Lycopene biosynthesis, geranylgeranyl-PP => lycopene (module M00097, complete in this genome)]
1. Geranylgeranyl diphosphate <=> Prephytoene diphosphate. 2 Geranylgeranyl diphosphate <=> Diphosphate + Prephytoene diphosphate (R02065, EC 2.5.1.32). Catalysed by 15-cis-phytoene synthase: crtB (O77CONTIG1_00578).
2. Prephytoene diphosphate <=> 15-cis-Phytoene. Prephytoene diphosphate <=> Diphosphate + 15-cis-Phytoene (R04218, EC 2.5.1.32). Catalysed by 15-cis-phytoene synthase: crtB.
3. 15-cis-Phytoene <=> 15,9'-dicis-Phytofluene. 15-cis-Phytoene + Plastoquinone <=> 15,9'-dicis-Phytofluene + Plastoquinol (R09653, EC 1.3.5.5). Catalysed by 15-cis-phytoene desaturase: pds_1 (O77CONTIG1_00579).
4. 15,9'-dicis-Phytofluene <=> 9,15,9'-tricis-zeta-Carotene. 15,9'-dicis-Phytofluene + Plastoquinone <=> 9,15,9'-tricis-zeta-Carotene + Plastoquinol (R09654, EC 1.3.5.5). Catalysed by 15-cis-phytoene desaturase: pds_1.
5. 9,15,9'-tricis-zeta-Carotene <=> 9,9'-dicis-zeta-Carotene (R09655, EC 5.2.1.12). Catalysed by zeta-carotene isomerase: O77CONTIG1_00156.
6. 9,9'-dicis-zeta-Carotene <=> 7,9,9'-tricis-Neurosporene. 9,9'-dicis-zeta-Carotene + Quinone <=> 7,9,9'-tricis-Neurosporene + Hydroquinone (R09656, EC 1.3.5.6). Catalysed by zeta-carotene desaturase: pds_2 (O77CONTIG1_02617).
7. 7,9,9'-tricis-Neurosporene <=> 7,9,7',9'-tetracis-Lycopene. 7,9,9'-tricis-Neurosporene + Quinone <=> 7,9,7',9'-tetracis-Lycopene + Hydroquinone (R09658, EC 1.3.5.6). Catalysed by zeta-carotene desaturase: pds_2.
8. 7,9,7',9'-tetracis-Lycopene <=> Lycopene (R07512, EC 5.2.1.13). Catalysed by prolycopene isomerase: crtI_1 (O77CONTIG1_00409).
9. From the product of step 2: 15-cis-Phytoene <=> all-trans-Phytofluene. Reaction R09692. No gene is listed for this step.
10. all-trans-Phytofluene <=> all-trans-zeta-Carotene. all-trans-Phytofluene + Acceptor <=> all-trans-zeta-Carotene + Reduced acceptor (R04787, EC 1.3.5.5). Catalysed by 15-cis-phytoene desaturase: pds_1.
11. all-trans-zeta-Carotene <=> all-trans-Neurosporene. all-trans-zeta-Carotene + Reduced acceptor + Oxygen <=> all-trans-Neurosporene + 2 H2O + Acceptor (R04798, EC 1.3.5.6). Catalysed by zeta-carotene desaturase: pds_2.
12. all-trans-Neurosporene <=> Lycopene. all-trans-Neurosporene + Reduced acceptor + Oxygen <=> Lycopene + Acceptor + 2 H2O (R04800, EC 1.3.5.6). Catalysed by zeta-carotene desaturase: pds_2.

[Pimeloyl-ACP biosynthesis, BioC-BioH pathway, malonyl-ACP => pimeloyl-ACP (module M00572, complete in this genome)]
1. Malonyl-[acyl-carrier protein] <=> Malonyl-[acp] methyl ester. S-Adenosyl-L-methionine + Malonyl-[acyl-carrier protein] <=> S-Adenosyl-L-homocysteine + Malonyl-[acp] methyl ester (R09543, EC 2.1.1.197). Catalysed by malonyl-CoA O-methyltransferase: bioC (O77CONTIG1_02424).
2. Malonyl-[acp] methyl ester <=> 3-Ketoglutaryl-[acp] methyl ester. Malonyl-[acp] methyl ester + Malonyl-[acyl-carrier protein] <=> 3-Ketoglutaryl-[acp] methyl ester + CO2 + Acyl-carrier protein (R10115, EC 2.3.1.179). Catalysed by 3-oxoacyl-[acyl-carrier-protein] synthase II: fabF.
3. 3-Ketoglutaryl-[acp] methyl ester <=> 3-Hydroxyglutaryl-[acp] methyl ester. 3-Ketoglutaryl-[acp] methyl ester + NADPH + H+ <=> 3-Hydroxyglutaryl-[acp] methyl ester + NADP+ (R10116, EC 1.1.1.100). Catalysed by 3-oxoacyl-[acyl-carrier protein] reductase: fabG_2.
4. 3-Hydroxyglutaryl-[acp] methyl ester <=> Enoylglutaryl-[acp] methyl ester. 3-Hydroxyglutaryl-[acp] methyl ester <=> Enoylglutaryl-[acp] methyl ester + H2O (R10117, EC 4.2.1.59). Catalysed by 3-hydroxyacyl-[acyl-carrier-protein] dehydratase: fabZ.
5. Enoylglutaryl-[acp] methyl ester <=> Glutaryl-[acp] methyl ester. Enoylglutaryl-[acp] methyl ester + NADPH + H+ <=> Glutaryl-[acp] methyl ester + NADP+ (R10118, EC 1.3.1.10). Catalysed by enoyl-[acyl-carrier protein] reductase I: fabI.
6. Glutaryl-[acp] methyl ester <=> 3-Ketopimeloyl-[acp] methyl ester. Glutaryl-[acp] methyl ester + Malonyl-[acyl-carrier protein] <=> 3-Ketopimeloyl-[acp] methyl ester + CO2 + Acyl-carrier protein (R10119, EC 2.3.1.179). Catalysed by 3-oxoacyl-[acyl-carrier-protein] synthase II: fabF.
7. 3-Ketopimeloyl-[acp] methyl ester <=> 3-Hydroxypimeloyl-[acp] methyl ester. 3-Ketopimeloyl-[acp] methyl ester + NADPH + H+ <=> 3-Hydroxypimeloyl-[acp] methyl ester + NADP+ (R10120, EC 1.1.1.100). Catalysed by 3-oxoacyl-[acyl-carrier protein] reductase: fabG_2.
8. 3-Hydroxypimeloyl-[acp] methyl ester <=> Enoylpimeloyl-[acp] methyl ester. 3-Hydroxypimeloyl-[acp] methyl ester <=> Enoylpimeloyl-[acp] methyl ester + H2O (R10121, EC 4.2.1.59). Catalysed by 3-hydroxyacyl-[acyl-carrier-protein] dehydratase: fabZ.
9. Enoylpimeloyl-[acp] methyl ester <=> Pimeloyl-[acyl-carrier protein] methyl ester. Enoylpimeloyl-[acp] methyl ester + NADPH + H+ <=> Pimeloyl-[acyl-carrier protein] methyl ester + NADP+ (R10122, EC 1.3.1.10). Catalysed by enoyl-[acyl-carrier protein] reductase I: fabI.
10. Pimeloyl-[acyl-carrier protein] methyl ester <=> Pimeloyl-[acyl-carrier protein]. Pimeloyl-[acyl-carrier protein] methyl ester + H2O <=> Pimeloyl-[acyl-carrier protein] + Methanol (R09725, EC 3.1.1.85). Catalysed by pimeloyl-[acyl-carrier protein] methyl ester esterase: O77CONTIG1_02423.

[Heme biosynthesis, plants and bacteria, glutamate => heme (module M00121, complete in this genome)]
1. L-Glutamate <=> L-Glutamyl-tRNA(Glu). tRNA(Glu) + L-Glutamate + ATP <=> L-Glutamyl-tRNA(Glu) + Diphosphate + AMP (R05578, EC 6.1.1.17). Catalysed by glutamyl-tRNA synthetase: gltX2 (O77CONTIG1_02239), gltX (O77CONTIG1_03991).
2. L-Glutamyl-tRNA(Glu) <=> (S)-4-Amino-5-oxopentanoate. L-Glutamyl-tRNA(Glu) + NADPH + H+ <=> (S)-4-Amino-5-oxopentanoate + tRNA(Glu) + NADP+ (R04109, EC 1.2.1.70). Catalysed by glutamyl-tRNA reductase: hemA (O77CONTIG1_02024).
3. (S)-4-Amino-5-oxopentanoate <=> 5-Aminolevulinate. 5-Aminolevulinate <=> (S)-4-Amino-5-oxopentanoate (R02272, EC 5.4.3.8). Catalysed by glutamate-1-semialdehyde 2,1-aminomutase: hemL (O77CONTIG1_00292).
